Spodoptera littoralis pheromone biosynthesis in an organism or community that the file does not name
Subsystem of filtered-Reactions.tbl (DriesClose/Validation-PaRMMoSaHN), a genome-scale metabolic model of an organism or community that the file does not name. It holds 12 reactions and 1 gene.

1. (S)-3-Hydroxyhexadecanoyl-CoA:NAD+ oxidoreductase (rxn03239_c0), EC 1.1.1.35
   NAD + (S)-3-Hydroxyhexadecanoyl-CoA <-> H+ + NADH + 3-Oxopalmitoyl-CoA  (cytosol)
   Genes: HFBJIN_01740
   KEGG R04737; MetaNetX MNXR100548

2. (S)-3-Hydroxydodecanoyl-CoA:NAD+ oxidoreductase (rxn03242_c0), EC 1.1.1.35
   NAD + (S)-3-Hydroxydodecanoyl-CoA <-> H+ + NADH + 3-Oxododecanoyl-CoA  (cytosol)
   Genes: HFBJIN_01740
   KEGG R04741; MetaNetX MNXR100546

3. (S)-Hydroxydecanoyl-CoA:NAD+ oxidoreductase (rxn03244_c0), EC 1.1.1.35
   NAD + (S)-Hydroxydecanoyl-CoA <-> H+ + NADH + 3-Oxodecanoyl-CoA  (cytosol)
   Genes: HFBJIN_01740
   KEGG R04743; MetaNetX MNXR100545

4. (S)-Hydroxyoctanoyl-CoA:NAD+ oxidoreductase (rxn03246_c0), EC 1.1.1.35
   NAD + (S)-Hydroxyoctanoyl-CoA <-> H+ + NADH + 3-Oxooctanoyl-CoA  (cytosol)
   Genes: HFBJIN_01740
   KEGG R04745; MetaNetX MNXR100544

5. (S)-Hydroxyhexanoyl-CoA:NAD+ oxidoreductase (rxn03249_c0), EC 1.1.1.35
   NAD + (S)-Hydroxyhexanoyl-CoA <-> H+ + NADH + 3-Oxohexanoyl-CoA  (cytosol)
   Genes: HFBJIN_01740
   KEGG R04748; MetaNetX MNXR100543

6. (3S)-3-Hydroxyacyl-CoA:NAD+ oxidoreductase (rxn06037_c0), EC 1.1.1.35
   NAD + (S)-3-Hydroxyacyl-CoA <-> H+ + NADH + 3-Oxoacyl-CoA  (cytosol)
   Genes: HFBJIN_01740
   KEGG R01778; MetaNetX MNXR100551

7. (S)-3-Hydroxytetradecanoyl-CoA:NAD+ oxidoreductase (rxn06777_c0), EC 1.1.1.35
   H+ + NADH + 3-Oxotetradecanoyl-CoA -> NAD + (S)-3-Hydroxytetradecanoyl-CoA  (cytosol)
   Genes: HFBJIN_01740
   KEGG R04739; MetaNetX MNXR100547

8. rxn07680 (rxn07680_c0), EC 1.1.1.35
   NAD + 3-Hydroxy-OPC8-CoA <-> H+ + NADH + 3-Oxo-OPC8-CoA  (cytosol)
   Genes: HFBJIN_01740
   KEGG R07890; MetaNetX MNXR111473

9. rxn07684 (rxn07684_c0), EC 1.1.1.35
   NAD + 3-Hydroxy-OPC6-CoA <-> H+ + NADH + 3-Oxo-OPC6-CoA  (cytosol)
   Genes: HFBJIN_01740
   KEGG R07894; MetaNetX MNXR111477

10. rxn07688 (rxn07688_c0), EC 1.1.1.35
   NAD + 3-Hydroxy-OPC4-CoA <-> H+ + NADH + 3-Oxo-OPC4-CoA  (cytosol)
   Genes: HFBJIN_01740
   KEGG R07898; MetaNetX MNXR111481

11. rxn07726 (rxn07726_c0), EC 1.1.1.35, 1.1.1.211
   NAD + (6Z,9Z,12Z,15Z,18Z,21Z)-3-Hydroxytetracosahexa-6,9,12,15,18,21- enoyl-CoA <-> H+ + NADH + (6Z,9Z,12Z,15Z,18Z,21Z)-3-Oxotetracosahexa-6,9,12,15,18,21-enoyl-CoA  (cytosol)
   Genes: HFBJIN_01740
   KEGG R07936; MetaNetX MNXR111519

12. rxn07742 (rxn07742_c0), EC 1.1.1.35, 1.1.1.211
   NAD + (6Z,9Z,12Z,15Z,18Z)-3-Hydroxytetracosapenta-6,9,12,15,18-enoyl-CoA <-> H+ + NADH + (6Z,9Z,12Z,15Z,18Z)-3-Oxotetracosapenta-6,9,12,15,18-enoyl-CoA  (cytosol)
   Genes: HFBJIN_01740
   KEGG R07952; MetaNetX MNXR111535